One subsystem of AGORA2 Staphylococcus aureus M1078, a genome-scale metabolic model of Staphylococcus aureus M1078, version 2.01: 184 reactions and 146 genes (part 2 of 2).

reaction | equation | compartment | EC | gene rule | PMID
Glycyl-L-phenylalanine transport via ABC system | ATP [cytosol] + Glycylphenylalanine [extracellular space] + Water [cytosol] → ADP [cytosol] + Glycylphenylalanine [cytosol] + proton [cytosol] + hydrogenphosphate [cytosol] | several | - | (I892_RS05895 or I892_RS05915) or (I892_RS05920 or I892_RS05885) or (I892_RS05890 or I892_RS05910) or I892_RS13640 or (I892_RS15965 or I892_RS05905 or I892_RS05900) | -
Glycyl-L-proline transport via ABC system | ATP [cytosol] + Glycylproline [extracellular space] + Water [cytosol] → ADP [cytosol] + Glycylproline [cytosol] + proton [cytosol] + hydrogenphosphate [cytosol] | several | - | (I892_RS05895 or I892_RS05915) or (I892_RS05920 or I892_RS05885) or (I892_RS05910 or I892_RS05890) or I892_RS13640 or (I892_RS05905 or I892_RS05900 or I892_RS15965) | -
Glycyl-L-tyrosine transport via ABC system | ATP [cytosol] + Glycyl-L-tyrosine [extracellular space] + Water [cytosol] → ADP [cytosol] + Glycyl-L-tyrosine [cytosol] + proton [cytosol] + hydrogenphosphate [cytosol] | several | - | (I892_RS05915 or I892_RS05895) or (I892_RS05885 or I892_RS05920) or (I892_RS05910 or I892_RS05890) or I892_RS13640 or (I892_RS05905 or I892_RS05900 or I892_RS15965) | -
Glycine Reversible Transport via Proton Symport | Glycine [extracellular space] + proton [extracellular space] ⇌ Glycine [cytosol] + proton [cytosol] | several | - | 1303783.3.1104_7.peg or 1303783.3.1879_7.peg | -
H2O Transport via Diffusion | Water [extracellular space] ⇌ Water [cytosol] | several | - | - | -
h2s transport (diffusion) | Hydrogen sulfide [extracellular space] ⇌ Hydrogen sulfide [cytosol] | several | - | - | -
Heme transport via ABC system | ATP [cytosol] + Water [cytosol] + Protoheme [extracellular space] → ADP [cytosol] + proton [cytosol] + Protoheme [cytosol] + hydrogenphosphate [cytosol] | several | 3.6.3.41 | (I892_RS15370 or I892_RS06125 or I892_RS12235) and I892_RS12230 and I892_RS12225 | -
Mercury (Hg+2) ABC transporter | ATP [cytosol] + Water [cytosol] + Hg2+ [cytosol] → ADP [cytosol] + proton [cytosol] + Hg2+ [extracellular space] + hydrogenphosphate [cytosol] | several | - | I892_RS14080 | -
Transport of L-Histidine by Y+ Transporter | L-histidine [cytosol] ⇌ L-histidine [extracellular space] | several | - | 1303783.3.1757_16.peg | -
L-isoleucine reversible transport via proton symport | proton [extracellular space] + L-isoleucine [extracellular space] ⇌ proton [cytosol] + L-isoleucine [cytosol] | several | - | I892_RS08085 or I892_RS16300 or I892_RS15720 | -
Transport of L-Isoleucine  via Sodium Symport | L-isoleucine [extracellular space] + Sodium [extracellular space] → L-isoleucine [cytosol] + Sodium [cytosol] | several | - | 1303783.3.816_27.peg | -
Inosine Transport in via Proton Symport, Reversible | proton [extracellular space] + Inosine [extracellular space] ⇌ proton [cytosol] + Inosine [cytosol] | several | - | I892_RS04060 | -
Lactose transport via PEP:Pyr PTS | Lactose [extracellular space] + Phosphoenolpyruvate [cytosol] → Lactose 6-phosphate [cytosol] + Pyruvate [cytosol] | several | 2.8.3.1 | I892_RS12300 or I892_RS12305 or I892_RS12300 | -
L-leucine reversible transport via proton symport | proton [extracellular space] + L-leucine [extracellular space] ⇌ proton [cytosol] + L-leucine [cytosol] | several | - | I892_RS08085 or I892_RS15720 or I892_RS16300 | -
Transport of L-Leucine via Sodium Symport | L-leucine [extracellular space] + Sodium [extracellular space] → L-leucine [cytosol] + Sodium [cytosol] | several | - | 1303783.3.816_27.peg | -
L-lysine transport out via proton antiport (cytoplasm to extracellular) | proton [extracellular space] + L-lysine [cytosol] → proton [cytosol] + L-lysine [extracellular space] | several | - | I892_RS05435 | -
L-Lactate Reversible Transport via Proton Symport | proton [extracellular space] + L-lactate [extracellular space] ⇌ proton [cytosol] + L-lactate [cytosol] | several | - | I892_RS15345 or I892_RS13145 | -
na1[c]/malate symporter | L-malate [extracellular space] + Sodium [extracellular space] ⇌ L-malate [cytosol] + Sodium [cytosol] | several | - | I892_RS14760 | -
L-malate reversible transport via proton symport | proton [extracellular space] + L-malate [extracellular space] ⇌ proton [cytosol] + L-malate [cytosol] | several | - | I892_RS14760 | -
maltohexaose transport via ABC system | ATP [cytosol] + Water [cytosol] + Maltohexaose [extracellular space] → ADP [cytosol] + proton [cytosol] + Maltohexaose [cytosol] + hydrogenphosphate [cytosol] | several | - | I892_RS15860 or I892_RS15865 or I892_RS15850 or I892_RS15855 | -
Maltotriose transport via ABC system | ATP [cytosol] + Water [cytosol] + maltotriose [extracellular space] → ADP [cytosol] + proton [cytosol] + maltotriose [cytosol] + hydrogenphosphate [cytosol] | several | 3.6.3 | I892_RS15865 and I892_RS15860 and I892_RS15855 and I892_RS15850 | -
maltose transport via ABC system | ATP [cytosol] + Water [cytosol] + Maltose [extracellular space] → ADP [cytosol] + proton [cytosol] + Maltose [cytosol] + hydrogenphosphate [cytosol] | several | 3.6.3.19 | I892_RS15850 or I892_RS15850 or (I892_RS15865 and I892_RS15860 and I892_RS15855) | -
maltose transport via PEP:Pyr PTS | Maltose [extracellular space] + Phosphoenolpyruvate [cytosol] → Maltose 6-phosphate [cytosol] + Pyruvate [cytosol] | several | - | I892_RS15990 and unknown gene and I892_RS15990 and I892_RS06355 | -
Mannose-6-phosphate transport via phosphate antiport | D-Mannose 6-phosphate [extracellular space] + 2 hydrogenphosphate [cytosol] → D-Mannose 6-phosphate [cytosol] + 2 hydrogenphosphate [extracellular space] | several | - | I892_RS15890 | -
mannose transport via ABC transporter | ATP [cytosol] + Water [cytosol] + D-Mannose [extracellular space] → ADP [cytosol] + proton [cytosol] + D-Mannose [cytosol] + hydrogenphosphate [cytosol] | several | - | - | -
D-mannose transport via PEP:Pyr PTS | D-Mannose [extracellular space] + Phosphoenolpyruvate [cytosol] → D-Mannose 6-phosphate [cytosol] + Pyruvate [cytosol] | several | - | I892_RS14500 and unknown gene and I892_RS14500 and I892_RS14500 and I892_RS06355 | -
L-methionyl-L-alanine transport via ABC system | ATP [cytosol] + Water [cytosol] + L-methionyl-L-alanine [extracellular space] → ADP [cytosol] + proton [cytosol] + L-methionyl-L-alanine [cytosol] + hydrogenphosphate [cytosol] | several | - | (I892_RS05915 or I892_RS05895) or (I892_RS05920 or I892_RS05885) or (I892_RS05910 or I892_RS05890) or I892_RS13640 or (I892_RS15965 or I892_RS05905 or I892_RS05900) | -
D-methionine transport via ABC system | ATP [cytosol] + Water [cytosol] + D-Methionine [extracellular space] → ADP [cytosol] + proton [cytosol] + D-Methionine [cytosol] + hydrogenphosphate [cytosol] | several | - | unknown gene and (I892_RS05505 or I892_RS16940) and (I892_RS16935 or I892_RS05500) | -
L-methionine S-oxide transport via ABC system | ATP [cytosol] + Water [cytosol] + L-Methionine Sulfoxide [extracellular space] → ADP [cytosol] + proton [cytosol] + L-Methionine Sulfoxide [cytosol] + hydrogenphosphate [cytosol] | several | - | (I892_RS05505 or I892_RS16940) and unknown gene and (I892_RS16935 or I892_RS05500) | -
L-methionine R-oxide transport via ABC system | ATP [cytosol] + Water [cytosol] + L-methionine-R-sulfoxide [extracellular space] → ADP [cytosol] + proton [cytosol] + L-methionine-R-sulfoxide [cytosol] + hydrogenphosphate [cytosol] | several | - | (I892_RS16935 or I892_RS05500) and unknown gene and (I892_RS05505 or I892_RS16940) | -
L-methionine transport via ABC system | ATP [cytosol] + Water [cytosol] + L-methionine [extracellular space] → ADP [cytosol] + proton [cytosol] + L-methionine [cytosol] + hydrogenphosphate [cytosol] | several | - | 1303783.3.2122_28.peg or 1303783.3.2124_26.peg or 1303783.3.2580_23.peg or 1303783.3.290_23.peg | -
L-methionine reversible transport via proton symport | proton [extracellular space] + L-methionine [extracellular space] ⇌ proton [cytosol] + L-methionine [cytosol] | several | - | 1303783.3.1767.peg | -
Menaquinone Secretion/ Uptake (Menaquinone 8) | Menaquinone 8 [cytosol] ⇌ Menaquinone 8 [extracellular space] | several | - | - | -
mannitol transport via PEP:Pyr PTS | D-Mannitol [extracellular space] + Phosphoenolpyruvate [cytosol] → D-Mannitol 1-phosphate [cytosol] + Pyruvate [cytosol] | several | - | I892_RS12095 and unknown gene and I892_RS12105 and I892_RS06355 and I892_RS12095 | -
manganese transport via ABC system | ATP [cytosol] + Water [cytosol] + Mn2+ [extracellular space] → ADP [cytosol] + proton [cytosol] + Mn2+ [cytosol] + hydrogenphosphate [cytosol] | several | 3.6.3.35 | I892_RS04610 and I892_RS04605 and unknown gene and I892_RS04600 | -
manganese transport in via proton symport | proton [extracellular space] + Mn2+ [extracellular space] → proton [cytosol] + Mn2+ [cytosol] | several | - | I892_RS06460 | -
Menaquinone 7 secretion | Menaquinone 7 [cytosol] → Menaquinone 7 [extracellular space] | several | - | - | -
Nicotinic acid transport by proton symport reversible | proton [cytosol] + Nicotinate [cytosol] ⇌ proton [extracellular space] + Nicotinate [extracellular space] | several | - | - | -
sodium transport out via proton antiport | proton [extracellular space] + Sodium [cytosol] → proton [cytosol] + Sodium [extracellular space] | several | - | (I892_RS04590 or I892_RS13505 or I892_RS05990) or (I892_RS12815 and (I892_RS05990 or I892_RS04590 or I892_RS13505)) | -
Nicotinamide transport by proton symport reversible | proton [cytosol] + Nicotinamide [cytosol] ⇌ proton [extracellular space] + Nicotinamide [extracellular space] | several | - | - | -
Transport of Ammonium ion | Ammonium [extracellular space] ⇌ Ammonium [cytosol] | several | 3.2.1.18 | - | -
nickel transport via ABC system | ATP [cytosol] + Water [cytosol] + nickel [extracellular space] → ADP [cytosol] + proton [cytosol] + nickel [cytosol] + hydrogenphosphate [cytosol] | several | 3.6.3.24 | I892_RS14775 | -
nitrate transport in via proton symport | proton [extracellular space] + Nitrate [extracellular space] → proton [cytosol] + Nitrate [cytosol] | several | - | I892_RS13250 | -
nitrate transport in via nitrite antiport | Nitrite [cytosol] + Nitrate [extracellular space] → Nitrite [extracellular space] + Nitrate [cytosol] | several | - | 1303783.3.1830_15.peg | -
O2 transport in via diffusion | O2 [extracellular space] → O2 [cytosol] | several | - | - | -
Lead (Pb+2) ABC transporter | ATP [cytosol] + Water [cytosol] + Lead [cytosol] → ADP [cytosol] + proton [cytosol] + Lead [extracellular space] + hydrogenphosphate [cytosol] | several | - | I892_RS14080 | -
pimelate transport via diffusion, reversible | Pimelate [extracellular space] ⇌ Pimelate [cytosol] | several | - | - | -
phosphate transport via ABC system | ATP [cytosol] + Water [cytosol] + hydrogenphosphate [extracellular space] → ADP [cytosol] + proton [cytosol] + 2 hydrogenphosphate [cytosol] | several | 3.6.3.27 | I892_RS07980 and I892_RS07985 and I892_RS07990 and I892_RS07995 | -
PIt6b irreversible | proton [extracellular space] + hydrogenphosphate [extracellular space] → proton [cytosol] + hydrogenphosphate [cytosol] | several | - | I892_RS04765 | -
PIt7ir | 3 Sodium [extracellular space] + hydrogenphosphate [extracellular space] → 3 Sodium [cytosol] + hydrogenphosphate [cytosol] | several | - | I892_RS15320 | -
Pantothenate sodium symporter | Sodium [extracellular space] + (R)-Pantothenate [extracellular space] → Sodium [cytosol] + (R)-Pantothenate [cytosol] | several | - | 1303783.3.1356_1.peg | -
Diphosphate export via proton symport | proton [cytosol] + Diphosphate [cytosol] → proton [extracellular space] + Diphosphate [extracellular space] | several | - | I892_RS04765 | -
Transport of Proline via Pat4 | L-proline [extracellular space] ⇌ L-proline [cytosol] | several | - | I892_RS04320 | -
L proline transport in via proton symport | proton [extracellular space] + L-proline [extracellular space] → proton [cytosol] + L-proline [cytosol] | several | - | I892_RS04320 | -
Na+/Proline-L Symporter | Sodium [extracellular space] + L-proline [extracellular space] → Sodium [cytosol] + L-proline [cytosol] | several | - | I892_RS10910 | -
Putrescine-ABC transport | ATP [cytosol] + Water [cytosol] + Putrescine [extracellular space] → ADP [cytosol] + proton [cytosol] + hydrogenphosphate [cytosol] + Putrescine [cytosol] | several | 3.6.3.31 | I892_RS06445 and unknown genes and I892_RS06435 and I892_RS06430 and I892_RS06440 and unknown gene | -
riboflavin transport in via proton symport reversible | proton [extracellular space] + Riboflavin [extracellular space] ⇌ proton [cytosol] + Riboflavin [cytosol] | several | - | I892_RS08445 | -
salicin transport via PEP:Pyr PTS | Phosphoenolpyruvate [cytosol] + Salicin [extracellular space] → Pyruvate [cytosol] + Salicin 6-phosphate [cytosol] | several | - | unknown genes and I892_RS06355 and unknown gene | -
D sorbitol transport via PEPPyr PTS | Phosphoenolpyruvate [cytosol] + D-glucitol [extracellular space] → Pyruvate [cytosol] + D-Sorbitol 6-phosphate [cytosol] | several | - | unknown genes and I892_RS06355 and unknown gene | -
L-serine reversible transport via proton symport | proton [extracellular space] + L-serine [extracellular space] ⇌ proton [cytosol] + L-serine [cytosol] | several | - | I892_RS09470 or I892_RS13500 | -
Siroheme transport via ABC system | ATP [cytosol] + Water [cytosol] + Siroheme [extracellular space] → ADP [cytosol] + proton [cytosol] + hydrogenphosphate [cytosol] + Siroheme [cytosol] | several | - | - | -
sulfate transport in via proton symport | proton [extracellular space] + sulfate [extracellular space] ⇌ proton [cytosol] + sulfate [cytosol] | several | - | - | -
spermidine transport via ABC system | ATP [cytosol] + Water [cytosol] + Spermidine [extracellular space] → ADP [cytosol] + proton [cytosol] + hydrogenphosphate [cytosol] + Spermidine [cytosol] | several | 3.6.3.31 | I892_RS06445 and unknown genes and I892_RS06435 and I892_RS06430 and I892_RS06440 and unknown gene | -
succinate transport via proton symport | proton [extracellular space] + Succinate [extracellular space] ⇌ proton [cytosol] + Succinate [cytosol] | several | - | - | -
sucrose transport via PEP:Pyr PTS | Phosphoenolpyruvate [cytosol] + Sucrose [extracellular space] → Pyruvate [cytosol] + Sucrose 6-phosphate [cytosol] | several | 2.7.1.69 | I892_RS13205 and I892_RS06355 and I892_RS13205 and unknown gene | -
Thymidine Transport in via Proton Symport Reversible | proton [extracellular space] + Thymidine [extracellular space] ⇌ proton [cytosol] + Thymidine [cytosol] | several | - | I892_RS04060 | -
Thymidine Transport in via Sodium Symport | Sodium [extracellular space] + Thymidine [extracellular space] → Sodium [cytosol] + Thymidine [cytosol] | several | - | I892_RS16335 | -
thiamine transport via ABC system | ATP [cytosol] + Water [cytosol] + Thiamin [extracellular space] → ADP [cytosol] + proton [cytosol] + hydrogenphosphate [cytosol] + Thiamin [cytosol] | several | - | - | -
Thiamine Transprot (Passive - Red Blood Cell) | Thiamin [extracellular space] ⇌ Thiamin [cytosol] | several | - | - | -
Trimethylamine N-oxide transport via proton symport, reversible | proton [extracellular space] + Trimethylamine N-oxide [extracellular space] ⇌ proton [cytosol] + Trimethylamine N-oxide [cytosol] | several | - | - | -
Trimethylamine transport via proton symport, reversible | proton [extracellular space] + trimethylamine [extracellular space] ⇌ proton [cytosol] + trimethylamine [cytosol] | several | - | - | -
trehalose transport via PEP:Pyr PTS | Phosphoenolpyruvate [cytosol] + Trehalose [extracellular space] → Pyruvate [cytosol] + alpha,alpha-Trehalose 6-phosphate [cytosol] | several | 2.7.1.69 | I892_RS16995 and I892_RS06355 and unknown gene and I892_RS16995 | -
uracil transport in via proton symport | proton [extracellular space] + uracil [extracellular space] → proton [cytosol] + uracil [cytosol] | several | - | I892_RS07050 | -
Urea Transport via Facilitate Diffusion | Urea [extracellular space] ⇌ Urea [cytosol] | several | - | I892_RS12750 | -
Uridine Transport in via Proton Symport Reversible | proton [extracellular space] + Uridine [extracellular space] ⇌ proton [cytosol] + Uridine [cytosol] | several | - | I892_RS04060 | -
Uridine Transport in via Sodium Symport | Sodium [extracellular space] + Uridine [extracellular space] → Sodium [cytosol] + Uridine [cytosol] | several | - | I892_RS16335 | -
L-valine reversible transport via proton symport | proton [extracellular space] + L-valine [extracellular space] ⇌ proton [cytosol] + L-valine [cytosol] | several | - | I892_RS08085 or I892_RS15720 or I892_RS16300 | -
L-Valine Transport in via Sodium Symport | Sodium [extracellular space] + L-valine [extracellular space] → Sodium [cytosol] + L-valine [cytosol] | several | - | 1303783.3.816_27.peg | -
xanthine transport in via proton symport | proton [extracellular space] + Xanthine [extracellular space] → proton [cytosol] + Xanthine [cytosol] | several | - | 1303783.3.2532.peg | -
zinc transport via ABC system | ATP [cytosol] + Water [cytosol] + Zinc [extracellular space] → ADP [cytosol] + proton [cytosol] + hydrogenphosphate [cytosol] + Zinc [cytosol] | several | 3.6.3.5 | I892_RS08790 and unknown gene and I892_RS08785 | -
Major Facilitator (Mfs) Tcdb:2.A.18.6.3 | L-glutamate [extracellular space] + Sodium [extracellular space] → L-glutamate [cytosol] + Sodium [cytosol] | several | - | I892_RS13035 | -
Free Diffusion | formaldehyde [extracellular space] ⇌ formaldehyde [cytosol] | several | - | - | -
Major Facilitator(MFS) TCDB:2.A.1.14.6 | Chloride [extracellular space] ⇌ Chloride [cytosol] | several | - | - | -
Adenosylcobalamin transport via ABC system | Adenosylcobalamin [extracellular space] + ATP [cytosol] + Water [cytosol] → Adenosylcobalamin [cytosol] + ADP [cytosol] + proton [cytosol] + hydrogenphosphate [cytosol] | several | - | 1303783.3.1617_55.peg or 1303783.3.91_55.peg | -
Release of B12 by SIMPle Diffusion | Adenosylcobalamin [cytosol] → Adenosylcobalamin [extracellular space] | several | - | - | -
Cob(1)alamin transport via ABC system | ATP [cytosol] + Cob(I)alamin [extracellular space] + Water [cytosol] → ADP [cytosol] + Cob(I)alamin [cytosol] + proton [cytosol] + hydrogenphosphate [cytosol] | several | 3.6.3.33 | - | -
Cobalamin secretion | Cob(I)alamin [cytosol] → Cob(I)alamin [extracellular space] | several | - | - | -
Copper transport via ABC system | ATP [cytosol] + Cu2+ [extracellular space] + Water [cytosol] → ADP [cytosol] + Cu2+ [cytosol] + proton [cytosol] + hydrogenphosphate [cytosol] | several | 3.6.3.4 | I892_RS14080 | -
Copper export via ATPase | ATP [cytosol] + Cu2+ [cytosol] + Water [cytosol] → ADP [cytosol] + Cu2+ [extracellular space] + proton [cytosol] + hydrogenphosphate [cytosol] | several | 3.6.3, 3.6.3.4 | I892_RS14080 | -
H+/K+ Gastric/Non-Gastric P-ATPase And ABC ATPase | ATP [cytosol] + Water [cytosol] + potassium [extracellular space] → ADP [cytosol] + proton [extracellular space] + potassium [cytosol] + hydrogenphosphate [cytosol] | several | 3.6.3.10, 3.6.3.12 | (I892_RS11725 or I892_RS15190) or (I892_RS15185 or I892_RS11730) or (I892_RS15195 or I892_RS11720) | -
potassium transport via uniport reversible (facilitated diffusion) | potassium [extracellular space] ⇌ potassium [cytosol] | several | - | - | -
potassium proton antiporter irreversible | proton [extracellular space] + potassium [cytosol] → proton [cytosol] + potassium [extracellular space] | several | - | I892_RS06375 | -
ammonium transport out via K+ antiport | potassium [cytosol] + Ammonium [extracellular space] → potassium [extracellular space] + Ammonium [cytosol] | several | - | I892_RS11525 | -
magnesium transport via ABC system | ATP [cytosol] + Water [cytosol] + magnesium [extracellular space] → ADP [cytosol] + proton [cytosol] + magnesium [cytosol] + hydrogenphosphate [cytosol] | several | 3.6.3.2 | - | -
magnesium transport in/out via permease (no H+) | magnesium [cytosol] ⇌ magnesium [extracellular space] | several | - | I892_RS13045 or I892_RS13200 | -
D-ribose transport out via ABC system | ATP [cytosol] + Water [cytosol] + D-ribose [cytosol] → ADP [cytosol] + proton [cytosol] + hydrogenphosphate [cytosol] + D-ribose [extracellular space] | several | - | unknown genes and I892_RS16125 and unknown gene | -
D-ribose transport via ABC system | ATP [cytosol] + Water [cytosol] + D-ribose [extracellular space] → ADP [cytosol] + proton [cytosol] + hydrogenphosphate [cytosol] + D-ribose [cytosol] | several | 3.6.3.17 | (I892_RS16125 and unknown genes or I892_RS16130 | -

Subsystem: Transport, extracellular